KBase model GCF_000091125.1: Sulfur metabolism
Organism: Sphingobium indicum UT26S
3 reactions and 2 genes.
The model file names no subsystems; reactions are grouped by the subsystem or pathway that their identifiers have in BiGG, VMH, KEGG or MetaCyc, so a group may be only a fragment of its pathway.

reaction | equation | compartment | EC | gene rule | PMID
AMP,sulfite:thioredoxin-disulfide oxidoreductase(adenosine-5'-phosphosulfate-forming) | APS + trdrd -> AMP + H+ + Sulfite + trdox | cytosol | 1.8.4.10 | SJA_RS07465 | -
hydrogen-sulfide:NADP+ oxidoreductase | 3 H2O + 3 NADP + H2S <-> 3 NADPH + 3 H+ + Sulfite | cytosol | 1.8.1.2, 1.8.2.2 | SJA_RS07475 | -
adenosine 3',5'-bisphosphate,sulfite:oxidized-thioredoxin oxidoreductase (3'-phosphoadenosine-5'-phosphosulfate -forming) | 3-phosphoadenylylsulfate + trdrd -> Adenosine 3-5-bisphosphate + H+ + Sulfite + trdox | cytosol | 1.8.4.8 | SJA_RS07465 | -